E. coli iJR904 (bioasp/meneco-pp): Methylglyoxal Metabolism
Organism: an organism or community that the file does not name
4 reactions.
The model file names no subsystems; reactions are grouped by the subsystem or pathway that their identifiers have in BiGG, VMH, KEGG or MetaCyc, so a group may be only a fragment of its pathway.

- Aminoacetone + H2O + O2 => Hydrogen peroxide + Methylglyoxal + Ammonium in the cytosol. Aminoacetone:oxygen oxidoreductase(deaminating)(flavin-containing) (EC 1.4.3.21, 1.4.3.4, 1.4.3.6), no gene assigned.
- H+ + Methylglyoxal + NADPH => Acetol cytosol + NADP+ in the cytosol. Aldose reductase (methylglyoxal) (EC 1.1.1, 1.1.1.-), no gene assigned.
- H+ + Methylglyoxal + NADPH => NADP+ + lald-L in the cytosol. L-Lactaldehyde:NADP+ 1-oxidoreductase (EC 1.1.1.283, 1.2.1.49), no gene assigned.
- Reduced glutathione + Methylglyoxal => (R)-S-Lactoylglutathione in the cytosol. Lactoylglutathione lyase (EC 4.4.1.5), no gene assigned.